KBase model GCF_000284415.1: Reactions with no subsystem (part 2 of 2)
Organism: Pararhodospirillum photometricum DSM 122
200 reactions and 167 genes.

- Malonyl-acyl-carrierprotein- + 10-methyl-dodecanoyl-ACP => CO2 + ACP + 12-methyl-3-oxo-tetra-decanoyl-ACP in the cytosol. 10-methyl-dodecanoyl-ACP:malonyl-[acyl-carrier-protein] C-acyltransferase (decarboxylating) (EC 2.3.1.0), encoded by RSPPHO_RS04955 and RSPPHO_RS15045 and RSPPHO_RS06035.
- NADPH + H+ + 12-methyl-3-oxo-tetra-decanoyl-ACP <=> NADP + 12-methyl-3-hydroxy-tetra-decanoyl-ACP in the cytosol. 12-methyl-3-oxo-tetra-decanoyl-ACP:NADP+ oxidoreductase (EC 1.1.1.0), encoded by RSPPHO_RS07335 and RSPPHO_RS16790.
- 12-methyl-3-hydroxy-tetra-decanoyl-ACP => H2O + 12-methyl-trans-tetra-dec-2-enoyl-ACP in the cytosol. 12-methyl-3-hydroxy-tetra-decanoyl-ACP hydro-lyase (EC 4.2.1.0), no gene assigned.
- NADH + H+ + 12-methyl-trans-tetra-dec-2-enoyl-ACP => NAD + 12-methyl-tetra-decanoyl-ACP in the cytosol. 12-methyl-trans-tetra-dec-2-enoyl-ACP:NAD+ oxidoreductase (A-specific) (EC 1.3.1.0), encoded by RSPPHO_RS00460.
- Malonyl-acyl-carrierprotein- + 12-methyl-tetra-decanoyl-ACP => CO2 + ACP + 14-methyl-3-oxo-hexa-decanoyl-ACP in the cytosol. 12-methyl-tetra-decanoyl-ACP:malonyl-[acyl-carrier-protein] C-acyltransferase (decarboxylating) (EC 2.3.1.0), encoded by RSPPHO_RS04955 and RSPPHO_RS15045 and RSPPHO_RS06035.
- NADPH + H+ + 14-methyl-3-oxo-hexa-decanoyl-ACP <=> NADP + 14-methyl-3-hydroxy-hexa-decanoyl-ACP in the cytosol. 14-methyl-3-oxo-hexa-decanoyl-ACP:NADP+ oxidoreductase (EC 1.1.1.0), encoded by RSPPHO_RS07335 and RSPPHO_RS16790.
- 14-methyl-3-hydroxy-hexa-decanoyl-ACP => H2O + 14-methyl-trans-hexa-dec-2-enoyl-ACP in the cytosol. 14-methyl-3-hydroxy-hexa-decanoyl-ACP hydro-lyase (EC 4.2.1.0), no gene assigned.
- NADH + H+ + 14-methyl-trans-hexa-dec-2-enoyl-ACP => NAD + 14-methyl-hexa-decanoyl-ACP in the cytosol. 14-methyl-trans-hexa-dec-2-enoyl-ACP:NAD+ oxidoreductase (A-specific) (EC 1.3.1.0), encoded by RSPPHO_RS00460.
- 24 UDP-N-acetylglucosamine + Anteisoheptadecanoyllipoteichoic acid (n=24), linked, unsubstituted <=> 24 UDP + Anteisoheptadecanoyllipoteichoic acid (n=24), linked, N-acetyl-D-glucosamine in the cytosol. anteisoheptadecanoyl-lipoteichoic acid synthesis (n=24), linked, N-acetylglucosamine substituted (EC 2.7.8.-), encoded by RSPPHO_RS07115.
- => DNA replication in the cytosol. DNA replication, encoded by RSPPHO_RS04815 and RSPPHO_RS16080 and RSPPHO_RS00485 and RSPPHO_RS04530 and RSPPHO_RS07010 and RSPPHO_RS15805 and RSPPHO_RS01635 and RSPPHO_RS09575 and RSPPHO_RS14955 and RSPPHO_RS07820 and RSPPHO_RS12310 and RSPPHO_RS08435 and RSPPHO_RS09590 and RSPPHO_RS04545 and RSPPHO_RS16085 and RSPPHO_RS07860 and RSPPHO_RS12940 and RSPPHO_RS16960 and RSPPHO_RS06165 and RSPPHO_RS04535.
- H2O + Diisohexadecanoylphosphatidylglycerophosphate => Phosphate + H+ + Diisohexadecanoylphosphatidylglycerol in the cytosol. isohexadecanoyl-Phosphatidylglycerophosphate phosphohydrolase (EC 3.1.3.27), encoded by RSPPHO_RS15625.
- H2O + gly-asp-L <=> Glycine + L-Aspartate in the cytosol. aminopeptidase (EC 3.4.13.18), encoded by RSPPHO_RS00355 or (RSPPHO_RS09695 and RSPPHO_RS17830) or RSPPHO_RS01960.
- H2O + Gly-Phe <=> Glycine + L-Phenylalanine in the cytosol. Gly-Phe aminopeptidase (EC 3.4.11.2), encoded by RSPPHO_RS00355 or (RSPPHO_RS09695 and RSPPHO_RS17830) or RSPPHO_RS01960.
- H2O + L-alanylglycine <=> Glycine + L-Alanine in the cytosol. aminopeptidase (EC 3.4.13.18), encoded by RSPPHO_RS00355 or (RSPPHO_RS09695 and RSPPHO_RS17830) or RSPPHO_RS01960.
- H2O + Gly-Tyr <=> Glycine + L-Tyrosine in the cytosol. Gly-Try aminopeptidase (EC 3.4.11.2), encoded by RSPPHO_RS00355 or (RSPPHO_RS09695 and RSPPHO_RS17830) or RSPPHO_RS01960.
- H2O + Gly-Gln <=> Glycine + L-Glutamine in the cytosol. aminopeptidase (EC 3.4.13.18), encoded by RSPPHO_RS00355 or (RSPPHO_RS09695 and RSPPHO_RS17830) or RSPPHO_RS01960.
- H2O + Gly-Cys <=> Glycine + L-Cysteine in the cytosol. Gly-Cys aminopeptidase (EC 3.4.11.2), encoded by RSPPHO_RS00355 or (RSPPHO_RS09695 and RSPPHO_RS17830) or RSPPHO_RS01960.
- H2O + gly-glu-L <=> L-Glutamate + Glycine in the cytosol. methionyl aminopeptidase, encoded by RSPPHO_RS00355 or (RSPPHO_RS09695 and RSPPHO_RS17830) or RSPPHO_RS01960.
- ATP + L-Glutamate + 10-Formyltetrahydrofolate => ADP + Phosphate + H+ + 10-Formyl-THF-L-glutamate in the cytosol. 10-Formyltetrahydrofolate:L-glutamate ligase (ADP-forming) (EC 6.3.2.12, 6.3.2.17), encoded by RSPPHO_RS12375.
- H2O + ala-L-glu-L <=> L-Glutamate + L-Alanine in the cytosol. methionyl aminopeptidase, encoded by RSPPHO_RS00355 or (RSPPHO_RS09695 and RSPPHO_RS17830) or RSPPHO_RS01960.
- 2-Oxoglutarate + 4-Hydroxy-L-glutamate <=> L-Glutamate + 4-Hydroxy-2-oxoglutarate in the cytosol. 4-Hydroxy-L-glutamate:2-oxoglutarate aminotransferase (EC 2.6.1.23), encoded by RSPPHO_RS07220 and RSPPHO_RS05210 and RSPPHO_RS10640 and RSPPHO_RS16230 and RSPPHO_RS06910.
- L-Glutamate + H+ + L-3-Cyanoalanine => H2O + CO2 + gamma-Glutamyl-3-aminopropiononitrile in the cytosol. gamma-glutamyltranspeptidase family protein (EC 2.3.2.2), encoded by RSPPHO_RS14550.
- H2O + ala-L-Thr-L <=> L-Alanine + L-Threonine in the cytosol. methionyl aminopeptidase, encoded by RSPPHO_RS00355 or (RSPPHO_RS09695 and RSPPHO_RS17830) or RSPPHO_RS01960.
- H2O + Ala-Gln <=> L-Alanine + L-Glutamine in the cytosol. aminopeptidase (EC 3.4.13.18), encoded by RSPPHO_RS00355 or (RSPPHO_RS09695 and RSPPHO_RS17830) or RSPPHO_RS01960.
- H2O + ala-L-asp-L <=> L-Alanine + L-Aspartate in the cytosol. aminopeptidase (EC 3.4.13.18), encoded by RSPPHO_RS00355 or (RSPPHO_RS09695 and RSPPHO_RS17830) or RSPPHO_RS01960.
- H2O + Ala-His <=> L-Alanine + L-Histidine in the cytosol. aminopeptidase (EC 3.4.13.18), encoded by RSPPHO_RS00355 or (RSPPHO_RS09695 and RSPPHO_RS17830) or RSPPHO_RS01960.
- H2O + H+ + met-L-ala-L <=> L-Alanine + L-Methionine in the cytosol. methionyl aminopeptidase, encoded by RSPPHO_RS00355 or (RSPPHO_RS09695 and RSPPHO_RS17830) or RSPPHO_RS01960.
- H2O + Gly-Met <=> Glycine + L-Methionine in the cytosol. aminopeptidase (EC 3.4.13.18), encoded by RSPPHO_RS00355 or (RSPPHO_RS09695 and RSPPHO_RS17830) or RSPPHO_RS01960.
- H2O + Gly-Leu <=> Glycine + L-Leucine in the cytosol. Gly-Leu aminopeptidase (EC 3.4.11.2), encoded by RSPPHO_RS00355 or (RSPPHO_RS09695 and RSPPHO_RS17830) or RSPPHO_RS01960.
- H2O + gly-asn-L <=> Glycine + L-Asparagine in the cytosol. methionyl aminopeptidase, encoded by RSPPHO_RS00355 or (RSPPHO_RS09695 and RSPPHO_RS17830) or RSPPHO_RS01960.
- H2O + NAD + Mg-Protoporphyrin IX 13-monomethyl ester <=> NADH + H+ + 13(1)-Hydroxy-Mg-protoporphyrin IX 13-monomethyl ester in the cytosol. rxn11940, encoded by RSPPHO_RS02480.
- NAD + 13(1)-Hydroxy-Mg-protoporphyrin IX 13-monomethyl ester <=> NADH + H+ + 13(1)-Oxo-Mg-protoporphyrin IX 13-monomethyl ester in the cytosol. rxn11941, encoded by RSPPHO_RS02480.
- NAD + 13(1)-Oxo-Mg-protoporphyrin IX 13-monomethyl ester <=> NADH + 2 H+ + Divinylprotochlorophyllide in the cytosol. rxn11942, encoded by RSPPHO_RS02480.
- NAD + TTP <=> NADP + H+ + dTDP in the cytosol. NAD kinase (dTTP) (EC 2.7.1.23), encoded by RSPPHO_RS06780.
- 24 UDP-N-acetylglucosamine + Palmitoyllipoteichoic acid (n=24), linked, unsubstituted <=> 24 UDP + Palmitoyllipoteichoic acid (n=24), linked, N-acetyl-D-glucosamine in the cytosol. palmitoyl-lipoteichoic acid synthesis (n=24), linked, N-acetylglucosamine substituted (EC 2.7.8.-), encoded by RSPPHO_RS07115.
- H2O + gly-pro-L => Glycine + L-Proline in the cytosol. methionyl aminopeptidase, encoded by RSPPHO_RS00355 or (RSPPHO_RS09695 and RSPPHO_RS17830) or RSPPHO_RS01960.
- ATP + CoA + fa4 => PPi + AMP + fa4coa in the cytosol. FACOAL150(anteiso) (EC 6.2.1.3), encoded by RSPPHO_RS14050 and RSPPHO_RS05900 and RSPPHO_RS02135 and RSPPHO_RS08280 and RSPPHO_RS15030.
- CO2 + Acetyl-CoA + H+ + Reducedferredoxin <=> CoA + Pyruvate + Oxidizedferredoxin in the cytosol. pyruvate ferredoxin oxidoreductase (EC 1.2.7.1), encoded by RSPPHO_RS14630.
- TPP + ALCTT <=> Pyruvate + 2-Hydroxyethyl-ThPP in the cytosol. 2-Acetolactate pyruvate-lyase (carboxylating) (EC 2.2.1.6), encoded by RSPPHO_RS06870 and RSPPHO_RS06875.
- 2-Oxobutyrate + 2-Hydroxyethyl-ThPP <=> TPP + 2-Aceto-2-hydroxybutanoate in the cytosol. (S)-2-Aceto-2-hydroxybutanoate pyruvate-lyase (carboxylating) (EC 2.2.1.6), encoded by RSPPHO_RS06870 and RSPPHO_RS06875.
- 24 UDP-N-acetylglucosamine + Anteisopentadecanoyllipoteichoic acid (n=24), linked, unsubstituted <=> 24 UDP + Anteisopentadecanoyllipoteichoic acid (n=24), linked, N-acetyl-D-glucosamine in the cytosol. anteisopentadecanoyl-lipoteichoic acid synthesis (n=24), linked, N-acetylglucosamine substituted (EC 2.7.8.-), encoded by RSPPHO_RS07115.
- ATP + H2CO3 + AIR => ADP + Phosphate + H+ + 5'-Phosphoribosyl-4-carboxy-5-aminoimidazole in the cytosol. NCAIR synthetase and NCAIR mutase, encoded by RSPPHO_RS05425 and RSPPHO_RS05420.
- NADH + H+ + 14-methyl-trans-pentadec-2-enoyl-ACP => NAD + 14-methyl-pentadecanoyl-ACP in the cytosol. 14-methyl-trans-pentadec-2-enoyl-ACP:NAD+ oxidoreductase (A-specific) (EC 1.3.1.0), encoded by RSPPHO_RS00460.
- H2O + AIR <=> 0.5 O2 + Phosphate + H+ + Glycolaldehyde + Toxopyrimidine in the cytosol. 4-amino-5-hydroxymethyl-2-methylpyrimidine synthetase, encoded by RSPPHO_RS07660.
- Acetyl-CoA + Carboxybiotin-carboxyl-carrier protein => Malonyl-CoA + Holo-[carboxylase] in the cytosol. Acetyl-CoA:carbon-dioxide ligase (ADP-forming) (EC 6.4.1.2), encoded by RSPPHO_RS00745.
- NADH + H+ + 10-methyl-trans-undec-2-enoyl-ACP => NAD + 10-methyl-undecanoyl-ACP in the cytosol. 10-methyl-trans-undec-2-enoyl-ACP:NAD+ oxidoreductase (A-specific) (EC 1.3.1.0), encoded by RSPPHO_RS00460.
- Malonyl-acyl-carrierprotein- + 10-methyl-undecanoyl-ACP => CO2 + ACP + 12-methyl-3-oxo-tridecanoyl-ACP in the cytosol. 10-methyl-undecanoyl-ACP:malonyl-[acyl-carrier-protein] C-acyltransferase (decarboxylating) (EC 2.3.1.0), encoded by RSPPHO_RS04955 and RSPPHO_RS15045 and RSPPHO_RS06035.
- NADPH + H+ + 12-methyl-3-oxo-tridecanoyl-ACP <=> NADP + 12-methyl-3-hydroxy-tridecanoyl-ACP in the cytosol. 12-methyl-3-oxo-tridecanoyl-ACP:NADP+ oxidoreductase (EC 1.1.1.0), encoded by RSPPHO_RS07335 and RSPPHO_RS16790.
- NADH + H+ + 6-methyl-trans-hept-2-enoyl-ACP => NAD + 6-methyl-heptanoyl-ACP in the cytosol. 6-methyl-trans-hept-2-enoyl-ACP:NAD+ oxidoreductase (A-specific) (EC 1.3.1.0), encoded by RSPPHO_RS00460.
- Malonyl-acyl-carrierprotein- + 6-methyl-heptanoyl-ACP => CO2 + ACP + 8-methyl-3-oxo-nonanoyl-ACP in the cytosol. 6-methyl-heptanoyl-ACP:malonyl-[acyl-carrier-protein] C-acyltransferase (decarboxylating) (EC 2.3.1.0), encoded by RSPPHO_RS04955 and RSPPHO_RS15045 and RSPPHO_RS06035.
- NADPH + H+ + 8-methyl-3-oxo-nonanoyl-ACP <=> NADP + 8-methyl-3-hydroxy-nonanoyl-ACP in the cytosol. 8-methyl-3-oxo-nonanoyl-ACP:NADP+ oxidoreductase (EC 1.1.1.0), encoded by RSPPHO_RS07335 and RSPPHO_RS16790.
- H+ + dATP + GMP <=> GDP + dADP in the cytosol. guanylate kinase (GMP:dATP), encoded by RSPPHO_RS14560.
- => RNA transcription in the cytosol. RNA transcription, encoded by RSPPHO_RS05155 and RSPPHO_RS04015 and RSPPHO_RS06715 and RSPPHO_RS09705 and RSPPHO_RS06265 and RSPPHO_RS16965 and RSPPHO_RS11310.
- O2 + 4 H+ + 4 Cytochrome c2+ <=> 2 H2O + 4 Cytochrome c3+ in the cytosol. Ferrocytochrome-c:oxygen oxidoreductase (EC 1.7.2.1, 1.9.3.1), encoded by RSPPHO_RS07460 or RSPPHO_RS07455 or RSPPHO_RS07450.
- H2O + NAD + Aminoacetaldehyde => NADH + Glycine + 2 H+ in the cytosol. aldehyde dehydrogenase (aminoacetaldehyde, NAD), encoded by RSPPHO_RS05240 and RSPPHO_RS07275 and RSPPHO_RS04725.
- H2O + Ala-Leu => L-Alanine + L-Leucine in the cytosol. aminopeptidase (EC 3.4.13.18), encoded by RSPPHO_RS00355 or (RSPPHO_RS09695 and RSPPHO_RS17830) or RSPPHO_RS01960.
- ATP + CoA + fa12 => PPi + AMP + fa12coa in the cytosol. FACOAL170(anteiso) (EC 6.2.1.3), encoded by RSPPHO_RS14050 and RSPPHO_RS05900 and RSPPHO_RS02135 and RSPPHO_RS08280 and RSPPHO_RS15030.
- => Protein biosynthesis in the cytosol. Protein biosynthesis, encoded by RSPPHO_RS00260 and RSPPHO_RS01645 and RSPPHO_RS06660 and RSPPHO_RS08395 and RSPPHO_RS07085 and RSPPHO_RS15385 and RSPPHO_RS06615 and RSPPHO_RS03840 and RSPPHO_RS06680 and RSPPHO_RS10800 and RSPPHO_RS06610 and RSPPHO_RS07630 and RSPPHO_RS03845 and RSPPHO_RS06600 and RSPPHO_RS09505 and RSPPHO_RS09700 and RSPPHO_RS06670 and RSPPHO_RS00225 and RSPPHO_RS09920 and RSPPHO_RS10120 and RSPPHO_RS10125 and RSPPHO_RS06710 and RSPPHO_RS06590 and RSPPHO_RS10350 and RSPPHO_RS06720 and RSPPHO_RS01735 and RSPPHO_RS10185 and RSPPHO_RS06640 and RSPPHO_RS04525 and RSPPHO_RS06650 and RSPPHO_RS05130 and RSPPHO_RS06665 and RSPPHO_RS10190 and RSPPHO_RS06635 and RSPPHO_RS11320 and RSPPHO_RS05085 and RSPPHO_RS08025 and RSPPHO_RS10100 and RSPPHO_RS00220 and RSPPHO_RS00835 and RSPPHO_RS10795 and RSPPHO_RS07015 and RSPPHO_RS06645 and RSPPHO_RS09000 and RSPPHO_RS11305 and RSPPHO_RS06675 and RSPPHO_RS06605 and RSPPHO_RS10790 and RSPPHO_RS16060 and RSPPHO_RS04920 and RSPPHO_RS06405 and RSPPHO_RS08745 and RSPPHO_RS00195 and RSPPHO_RS07635 and RSPPHO_RS06690 and RSPPHO_RS15540 and RSPPHO_RS15480 and RSPPHO_RS06630 and RSPPHO_RS03575 and RSPPHO_RS06705 and RSPPHO_RS00250 and RSPPHO_RS00375 and RSPPHO_RS06655 and RSPPHO_RS06595 and RSPPHO_RS06685 and RSPPHO_RS06625 and RSPPHO_RS07645 and RSPPHO_RS00940 and RSPPHO_RS10505 and RSPPHO_RS00255 and RSPPHO_RS06620.
- H2O + Adenosine 3-5-bisphosphate => Phosphate + AMP in the cytosol. Adenosine 3',5'-bisphosphate 3'-phosphohydrolase (EC 3.1.3.7), encoded by RSPPHO_RS09360.
- ATP + D-Fructose <=> ADP + H+ + D-fructose-6-phosphate in the cytosol. ATP:D-fructose 6-phosphotransferase (EC 2.7.1.1, 2.7.1.4), encoded by RSPPHO_RS05945 and RSPPHO_RS16780.
- D-glucose-6-phosphate <=> D-fructose-6-phosphate in the cytosol. D-glucose-6-phosphate aldose-ketose-isomerase (EC 5.3.1.9), encoded by RSPPHO_RS02335.
- H2O + Dianteisopentadecanoylphosphatidylglycerophosphate => Phosphate + H+ + Dianteisopentadecanoylphosphatidylglycerol in the cytosol. anteisopentadecanoyl-Phosphatidylglycerophosphate phosphohydrolase (EC 3.1.3.27), encoded by RSPPHO_RS15625.
- ALCTT <=> 2-Oxo-3-hydroxyisovalerate in the cytosol. 2-Acetolactate methylmutase (EC 5.4.99.3), encoded by RSPPHO_RS06880.
- hexadecanoyl-acp + Malonyl-acyl-carrierprotein- => CO2 + ACP + 3-Oxooctodecanoyl-ACP in the cytosol. 3-Oxooctodecanoyl-ACP:malonyl-[acyl-carrier-protein] C-acyltransferase (decarboxylating) (EC 2.3.1.0), encoded by RSPPHO_RS04955 and RSPPHO_RS15045 and RSPPHO_RS06035.
- NADPH + H+ + 3-Oxooctodecanoyl-ACP <=> NADP + 3-Hydroxyoctodecanoyl-ACP in the cytosol. 3-Hydroxyoctodecanoyl-ACP:NADP+ oxidoreductase (EC 1.1.1.0), encoded by RSPPHO_RS07335 and RSPPHO_RS16790.
- 24 UDP-N-acetylglucosamine + Isopentadecanoyllipoteichoic acid (n=24), linked, unsubstituted <=> 24 UDP + Isopentadecanoyllipoteichoic acid (n=24), linked, N-acetyl-D-glucosamine in the cytosol. isopentadecanoyl-lipoteichoic acid synthesis (n=24), linked, N-acetylglucosamine substituted (EC 2.7.8.-), encoded by RSPPHO_RS07115.
- H2O + 5-Hydroxyisourate => CO2 + H+ + (R)-Allantoin in the cytosol. rxn04132, no gene assigned.
- 24 UDP-N-acetylglucosamine + Isoheptadecanoyllipoteichoic acid (n=24), linked, unsubstituted <=> 24 UDP + Isoheptadecanoyllipoteichoic acid (n=24), linked, N-acetyl-D-glucosamine in the cytosol. isoheptadecanoyl-lipoteichoic acid synthesis (n=24), linked, N-acetylglucosamine substituted (EC 2.7.8.-), encoded by RSPPHO_RS07115.
- ATP + CoA + fa1 => PPi + AMP + fa1coa in the cytosol. FACOAL140(ISO) (EC 6.2.1.3), encoded by RSPPHO_RS14050 and RSPPHO_RS05900 and RSPPHO_RS02135 and RSPPHO_RS08280 and RSPPHO_RS15030.
- H2O + Diisotetradecanoylphosphatidylglycerophosphate => Phosphate + H+ + Diisotetradecanoylphosphatidylglycerol in the cytosol. isotetradecanoyl-Phosphatidylglycerophosphate phosphohydrolase (EC 3.1.3.27), encoded by RSPPHO_RS15625.
- H2O + alpha-Methyl-D-glucoside <=> D-Glucose + Methanol in the cytosol. beta-glucosidase (methyl-alpha-D-glucoside) (EC 3.2.1.21), encoded by RSPPHO_RS04895.
- H2O + beta-Methylglucoside <=> D-Glucose + Methanol in the cytosol. beta-glucosidase (EC 3.2.1.21), encoded by RSPPHO_RS04895.
- NADH + H+ + 4-methyl-trans-pent-2-enoyl-ACP => NAD + 4-methyl-pentanoyl-ACP in the cytosol. 4-methyl-trans-pent-2-enoyl-ACP:NAD+ oxidoreductase (A-specific) (EC 1.3.1.0), encoded by RSPPHO_RS00460.
- Malonyl-acyl-carrierprotein- + 4-methyl-pentanoyl-ACP => CO2 + ACP + 6-methyl-3-oxo-heptanoyl-ACP in the cytosol. 4-methyl-pentanoyl-ACP:malonyl-[acyl-carrier-protein] C-acyltransferase (decarboxylating) (EC 2.3.1.0), encoded by RSPPHO_RS04955 and RSPPHO_RS15045 and RSPPHO_RS06035.
- NADPH + H+ + 6-methyl-3-oxo-heptanoyl-ACP <=> NADP + 6-methyl-3-hydroxy-heptanoyl-ACP in the cytosol. 6-methyl-3-oxo-heptanoyl-ACP:NADP+ oxidoreductase (EC 1.1.1.0), encoded by RSPPHO_RS07335 and RSPPHO_RS16790.
- NADH + H+ + 12-methyl-trans-tridec-2-enoyl-ACP => NAD + 12-methyl-tridecanoyl-ACP in the cytosol. 12-methyl-trans-tridec-2-enoyl-ACP:NAD+ oxidoreductase (A-specific) (EC 1.3.1.0), encoded by RSPPHO_RS00460.
- Malonyl-acyl-carrierprotein- + 12-methyl-tridecanoyl-ACP => CO2 + ACP + 14-methyl-3-oxo-pentadecanoyl-ACP in the cytosol. 12-methyl-tridecanoyl-ACP:malonyl-[acyl-carrier-protein] C-acyltransferase (decarboxylating) (EC 2.3.1.0), encoded by RSPPHO_RS04955 and RSPPHO_RS15045 and RSPPHO_RS06035.
- NADPH + H+ + 14-methyl-3-oxo-pentadecanoyl-ACP <=> NADP + 14-methyl-3-hydroxy-pentadecanoyl-ACP in the cytosol. 14-methyl-3-oxo-pentadecanoyl-ACP:NADP+ oxidoreductase (EC 1.1.1.0), encoded by RSPPHO_RS07335 and RSPPHO_RS16790.
- H2O + Glycerone-phosphate => Phosphate + Glycerone in the cytosol. Glycerone phosphate phosphohydrolase (alkaline optimum) (EC 3.1.3.1, 3.1.3.2), encoded by RSPPHO_RS04350 and RSPPHO_RS12360.
- H+ + Glycerol-3-phosphate + Palmitoyl-CoA => CoA + 1-hexadecanoyl-sn-glycerol 3-phosphate in the cytosol. glycerol-3-phosphate: acyl-coa acyltransferase (16:0) (EC 2.3.1.15), encoded by RSPPHO_RS04960.
- Palmitoyl-CoA + 1-hexadecanoyl-sn-glycerol 3-phosphate => CoA + 1,2-dihexadecanoyl-sn-glycerol 3-phosphate in the cytosol. palmitoyl-1-acylglycerol-3-phosphate O-acyltransferase (EC 2.3.1.51), encoded by RSPPHO_RS07930 and RSPPHO_RS01125.
- 4a-Hydroxytetrahydrobiopterin <=> H2O + Dihydrobiopterin in the cytosol. 4a-hydroxytetrahydrobiopterin hydro-lyase (EC 4.2.1.96), encoded by RSPPHO_RS05685.
- ATP + CoA + fa11 => PPi + AMP + fa11coa in the cytosol. FACOAL170(ISO) (EC 6.2.1.3), encoded by RSPPHO_RS14050 and RSPPHO_RS05900 and RSPPHO_RS02135 and RSPPHO_RS08280 and RSPPHO_RS15030.
- 24 UDP-N-acetylglucosamine + Stearoyllipoteichoic acid (n=24), linked, unsubstituted <=> 24 UDP + Stearoyllipoteichoic acid (n=24), linked, N-acetyl-D-glucosamine in the cytosol. stearoyl-lipoteichoic acid synthesis (n=24), linked, N-acetylglucosamine substituted (EC 2.7.8.-), encoded by RSPPHO_RS07115.
- ATP + CoA + fa3 => PPi + AMP + fa3coa in the cytosol. FACOAL150(ISO) (EC 6.2.1.3), encoded by RSPPHO_RS14050 and RSPPHO_RS05900 and RSPPHO_RS02135 and RSPPHO_RS08280 and RSPPHO_RS15030.
- NAD + Dihydrolipoamide <=> NADH + H+ + Lipoamide in the cytosol. Dihydrolipoamide:NAD+ oxidoreductase (EC 1.8.1.4), encoded by RSPPHO_RS11360 or RSPPHO_RS11500.
- 24 UDP-N-acetylglucosamine + Isohexadecanoyllipoteichoic acid (n=24), linked, unsubstituted <=> 24 UDP + Isohexadecanoyllipoteichoic acid (n=24), linked, N-acetyl-D-glucosamine in the cytosol. isohexadecanoyl-lipoteichoic acid synthesis (n=24), linked, N-acetylglucosamine substituted (EC 2.7.8.-), encoded by RSPPHO_RS07115.
- NADH + H+ + 8-methyl-trans-non-2-enoyl-ACP => NAD + 8-methyl-nonanoyl-ACP in the cytosol. 8-methyl-trans-non-2-enoyl-ACP:NAD+ oxidoreductase (A-specific) (EC 1.3.1.0), encoded by RSPPHO_RS00460.
- Malonyl-acyl-carrierprotein- + 8-methyl-nonanoyl-ACP => CO2 + ACP + 10-methyl-3-oxo-undecanoyl-ACP in the cytosol. 8-methyl-nonanoyl-ACP:malonyl-[acyl-carrier-protein] C-acyltransferase (decarboxylating) (EC 2.3.1.0), encoded by RSPPHO_RS04955 and RSPPHO_RS15045 and RSPPHO_RS06035.
- NADPH + H+ + 10-methyl-3-oxo-undecanoyl-ACP <=> NADP + 10-methyl-3-hydroxy-undecanoyl-ACP in the cytosol. 10-methyl-3-oxo-undecanoyl-ACP:NADP+ oxidoreductase (EC 1.1.1.0), encoded by RSPPHO_RS07335 and RSPPHO_RS16790.
- Phosphate + Glycogen <=> Glucose-1-phosphate + glycogen(n-1) in the cytosol. 1,4-alpha-glucan-branching enzyme, encoded by RSPPHO_RS00655.
- H2O + 5-Hydroxyisourate => CO2 + H+ + Allantoin in the cytosol. rxn04133, no gene assigned.
- H2O + Acetamide => NH3 + Acetate in the cytosol. Acetamide amidohydrolase (EC 3.5.1.4), encoded by RSPPHO_RS07890.
- 24 UDP-N-acetylglucosamine + Myristoyllipoteichoic acid (n=24), linked, unsubstituted <=> 24 UDP + Myristoyllipoteichoic acid (n=24), linked, N-acetyl-D-glucosamine in the cytosol. myristoyl-lipoteichoic acid synthesis (n=24), linked, N-acetylglucosamine substituted (EC 2.7.8.-), encoded by RSPPHO_RS07115.
- H2O + Cystathionine => NH3 + Pyruvate + Homocysteine in the cytosol. Cystathionine L-homocysteine-lyase (deaminating) (EC 4.4.1.8), encoded by RSPPHO_RS00875 and RSPPHO_RS10660.
- H2O + Diisopentadecanoylphosphatidylglycerophosphate => Phosphate + H+ + Diisopentadecanoylphosphatidylglycerol in the cytosol. isopentadecanoyl-Phosphatidylglycerophosphate phosphohydrolase (EC 3.1.3.27), encoded by RSPPHO_RS15625.
- NADH + H+ + trans-Octodec-2-enoyl-ACP => NAD + Octodecanoyl-ACP in the cytosol. trans-Octodec-2-enoyl-ACP:NAD+ oxidoreductase (A-specific) (EC 1.3.1.0), encoded by RSPPHO_RS00460.
- 24 UDP-N-acetylglucosamine + Isotetradecanoyllipoteichoic acid (n=24), linked, unsubstituted <=> 24 UDP + Isotetradecanoyllipoteichoic acid (n=24), linked, N-acetyl-D-glucosamine in the cytosol. isotetradecanoyl-lipoteichoic acid synthesis (n=24), linked, N-acetylglucosamine substituted (EC 2.7.8.-), encoded by RSPPHO_RS07115.
- O2 + 2-Octaprenyl-6-methoxyphenol => H2O + 2-Octaprenyl-6-methoxy-1,4-benzoquinone in the cytosol. 2-octaprenyl-6-methoxyphenol hydroxylase, no gene assigned.
- Isopentenyldiphosphate + all-trans-Heptaprenyl diphosphate => PPi + H+ + Farnesylfarnesylgeraniol in the cytosol. rxn12008 (EC 2.5.1.-), no gene assigned.
- 2 Phosphatidylglycerol dioctadecanoyl => Glycerol + Stearoylcardiolipin (B. subtilis) in the cytosol. stearoyl-cardiolipin synthase, no gene assigned.
- H+ + 5-Methylthioadenosine + L-Homoserine => H2O + S-Adenosyl-L-methionine in the cytosol. S-Adenosyl-L-methionine hydrolase (EC 3.3.1.2), no gene assigned.
- 2-Oxoglutarate + H+ + Isochorismate => CO2 + Pyruvate + SHCHC in the cytosol. menaquinone biosynthesis protein-related (EC 2.5.1.64, 4.1.1.71, 4.1.3.-), no gene assigned.
- H2O + trdox + Peptide-L-methionine <=> trdrd + Peptide-L-methionine (R)-S-oxide in the cytosol. peptide-methionine:thioredoxin-disulfide S-oxidoreductase (EC 1.8.4.12), encoded by RSPPHO_RS09085.
- H2O2 + trdrd => 2 H2O + trdox in the cytosol. hydrogen peroxide reductase (thioredoxin) (EC 1.11.1.-), encoded by RSPPHO_RS12395.